Fatty acid oxidation in Prevotella bryantii B14
Subsystem of AGORA 1.03 Prevotella bryantii B14, a genome-scale metabolic model of Prevotella bryantii B14. It holds 3 reactions and 6 genes.

- Acetyl-CoA + ATP + Bicarbonate -> ADP + H+ + Malonyl-CoA + phosphate in the cytosol. Acetyl Coenzyme A Carboxylase (EC 6.4.1.2), encoded by g.3220.peg.2430.
- acyl carrier protein + Malonyl-CoA <-> CoA + Malonyl-[acyl-carrier protein] in the cytosol. Malonyl Coenzyme A-Acp Transacylase (EC 2.3.1.-, 2.3.1.0, 2.3.1.39), encoded by g.3220.peg.1586.
- acyl carrier protein + Acetyl-CoA <-> Acetyl-ACP + CoA in the cytosol. Acetyl Coenzyme A Acp Transacylase (EC 2.3.1.-, 2.3.1.179, 2.3.1.180), encoded by (g.3220.peg.163 or g.3220.peg.328 or g.3220.peg.4) and (g.3220.peg.216).